Paenibacillus_graminis_C4D1M (opencobra/cobratoolbox): Valine, leucine, and isoleucine metabolism
Organism: Paenibacillus graminis
34 reactions and 59 genes.

- (R)-2,3-Dihydroxy-3-methylpentanoate + NADP+ <=> (R)-3-Hydroxy-3-methyl-2-oxopentanoate + H+ + NADPH in the cytosol. (R)-2,3-Dihydroxy-3-methylpentanoate:NADP+ oxidoreductase, encoded by (g.1267.peg.176 or g.1267.peg.1248) or (g.1267.peg.176 or g.1267.peg.1248).
- (S)-2-Aceto-2-hydroxybutanoate <=> (R)-3-Hydroxy-3-methyl-2-oxopentanoate in the cytosol. (S)-2-Aceto-2-hydroxybutanoate isomerase, encoded by (g.1267.peg.176 or g.1267.peg.1248) or (g.1267.peg.1248 or g.1267.peg.176).
- (S)-3-Hydroxyisobutyryl-CoA + H2O => 3-hydroxy-2-methylpropanoate + CoA + H+ in the cytosol. 3-hydroxyisobutyryl-CoA hydrolase (EC 3.1.2.4), encoded by g.1267.peg.424 or g.1267.peg.424.
- 3-hydroxy-2-methylpropanoate + NAD+ => 2-methyl-3-oxopropanoate + H+ + NADH in the cytosol. 3 hydroxyisobutyrate dehydrogenase, encoded by (g.1267.peg.4395 or g.1267.peg.252 or g.1267.peg.1541) or (g.1267.peg.5777 or g.1267.peg.5210 or g.1267.peg.6072 or g.1267.peg.4377 or g.1267.peg.1693 or g.1267.peg.32 or g.1267.peg.6434) or (g.1267.peg.4395 or g.1267.peg.252 or g.1267.peg.1541).
- 2-methyl-3-oxopropanoate + CoA + NAD+ => CO2 + NADH + Propanoyl-CoA in the cytosol. methylmalonate-semialdehyde dehydrogenase (EC 1.2.1.27), encoded by g.1267.peg.261 or g.1267.peg.2779 or g.1267.peg.3818.
- (R)-2,3-Dihydroxy-3-methylbutanoate => 3-methyl-2-oxobutanoate + H2O in the cytosol. dihydroxy-acid dehydratase (2,3-dihydroxy-3-methylbutanoate) (EC 4.2.1.9), encoded by g.1267.peg.1514 or g.1267.peg.4571 or g.1267.peg.5194.
- 3-Carboxy-3-hydroxy-4-methylpentanoate + CoA + H+ <=> 3-methyl-2-oxobutanoate + Acetyl-CoA + H2O in the cytosol. 3-methyl-2-oxobutanoate synthase, encoded by g.1267.peg.547 or g.1267.peg.5804.
- 3-methyl-2-oxobutanoate + CoA + NAD+ => CO2 + isobutyryl-CoA(4-) + NADH in the cytosol. 2-oxoisovalerate dehydrogenase (acylating; 3-methyl-2-oxobutanoate) (EC 1.2.1.25), no gene assigned.
- 2 isobutyryl-CoA(4-) + O2 => 2 2-Methylprop-2-enoyl-CoA + 2 H2O in the cytosol. acyl-CoA dehydrogenase (Isobutiryl-CoA) (EC 1.3.99.2), encoded by g.1267.peg.750 or g.1267.peg.504 or g.1267.peg.4052 or g.1267.peg.4160.
- 2-Oxoglutarate + L-valine <=> 3-methyl-2-oxobutanoate + L-glutamate(1-) in the cytosol. Valine Transaminase (EC 2.6.1.42, 2.6.1.6), encoded by g.1267.peg.2051.
- pyruvate + L-valine <=> 3-methyl-2-oxobutanoate + L-alanine in the cytosol. Valine-pyruvate aminotransferase, reversible (EC 2.6.1.66), encoded by g.1267.peg.451.
- 2-Oxoglutarate + L-isoleucine <=> 3-methyl-2-oxopentanoate + L-glutamate(1-) in the cytosol. Isoleucine Transaminase (EC 2.6.1.42), encoded by g.1267.peg.2051.
- 3-methyl-2-oxopentanoate + CoA + NAD+ => 2-methylbutanoyl-CoA(4-) + CO2 + NADH in the cytosol. 2-oxoisovalerate dehydrogenase (acylating; 3-methyl-2-oxopentanoate) (EC 1.2.1, 1.2.1.25), no gene assigned.
- 2 2-methylbutanoyl-CoA(4-) + O2 => 2 2-methylcrotonoyl-CoA(4-) + 2 H2O in the cytosol. (S)-2-methylbutanoyl-CoA:oxygen 2,3-oxidoreductase (EC 1.3.99.2), encoded by g.1267.peg.4052 or g.1267.peg.504 or g.1267.peg.4160 or g.1267.peg.750.
- 2-Oxoglutarate + L-leucine <=> 4-methyl-2-oxopentanoate + L-glutamate(1-) in the cytosol. Leucine Transaminase (EC 2.6.1.42, 2.6.1.6, 2.6.1.67), encoded by g.1267.peg.2051.
- 4-methyl-2-oxopentanoate + CoA + NAD+ <=> CO2 + Isovaleryl-CoA + NADH in the cytosol. 2-oxoisovalerate dehydrogenase (acylating; 4-methyl-2-oxopentaoate) (EC 1.2.1, 1.2.1.25), no gene assigned.
- FAD + Isovaleryl-CoA <=> 3-methylbut-2-enoyl-CoA(4-) + FADH2 in the cytosol. 3-Methylbutanoyl-CoA:(acceptor) 2,3-oxidoreductase, encoded by g.1267.peg.633.
- 3-methylbut-2-enoyl-CoA(4-) + ATP + Bicarbonate <=> trans-3-methylglutaconyl-CoA(5-) + ADP + H+ + phosphate in the cytosol. Methylcrotonyl-CoA carboxylase, encoded by g.1267.peg.774 or (unknown gene and g.1267.peg.503).
- Hydroxymethylglutaryl-CoA <=> trans-3-methylglutaconyl-CoA(5-) + H2O in the cytosol. (S)-3-Hydroxy-3-methylglutaryl-CoA hydro-lyase, encoded by (g.1267.peg.624 or g.1267.peg.3215) or (g.1267.peg.624 or g.1267.peg.3215).
- (R)-2,3-Dihydroxy-3-methylpentanoate => 3-methyl-2-oxopentanoate + H2O in the cytosol. Dihydroxy-acid dehydratase (2,3-dihydroxy-3-methylpentanoate) (EC 4.2.1.9), encoded by g.1267.peg.5194 or g.1267.peg.4571 or g.1267.peg.1514.
- 3-Carboxy-2-hydroxy-4-methylpentanoate + NAD+ <=> 3-Carboxy-4-methyl-2-oxopentanoate + H+ + NADH in the cytosol. 3-isopropylmalate dehydrogenase (EC 1.1.1.85), encoded by (g.1267.peg.1256 or g.1267.peg.741) or (g.1267.peg.1256 or g.1267.peg.741).
- 3-Carboxy-4-methyl-2-oxopentanoate + H+ => 4-methyl-2-oxopentanoate + CO2 in the cytosol. 2-Oxo-4-methyl-3-carboxypentanoate decarboxylation (EC 1.1.1.85), encoded by g.1267.peg.741 or g.1267.peg.1256.
- 3-Carboxy-2-hydroxy-4-methylpentanoate <=> 2-Isopropylmaleate + H2O in the cytosol. 3-isopropylmalate dehydratase (EC 4.2.1.33), encoded by (g.1267.peg.379 or g.1267.peg.748 or g.1267.peg.1381) or (g.1267.peg.925 or g.1267.peg.5108 or g.1267.peg.827 or g.1267.peg.1022) or ((g.1267.peg.1381 or g.1267.peg.379 or g.1267.peg.748) and (g.1267.peg.1022 or g.1267.peg.5108 or g.1267.peg.827 or g.1267.peg.925)).
- 2-Isopropylmaleate + H2O <=> 3-Carboxy-3-hydroxy-4-methylpentanoate in the cytosol. 2-isopropylmalate hydratase (EC 4.2.1.33), encoded by (g.1267.peg.748 or g.1267.peg.379 or g.1267.peg.1381) or (g.1267.peg.1022 or g.1267.peg.827 or g.1267.peg.5108 or g.1267.peg.925) or ((g.1267.peg.1381 or g.1267.peg.379 or g.1267.peg.748) and (g.1267.peg.1022 or g.1267.peg.827 or g.1267.peg.5108 or g.1267.peg.925)).
- (R)-2,3-Dihydroxy-3-methylbutanoate + NADP+ <=> (S)-2-Acetolactate + H+ + NADPH in the cytosol. ketol-acid reductoisomerase (2,3-dihydroxy-3-methylbutanoate) (EC 1.1.1.383, 1.1.1.86), encoded by (g.1267.peg.176 or g.1267.peg.1248) or (g.1267.peg.176 or g.1267.peg.1248).
- (S)-2-Acetolactate + Thiamine diphosphate <=> Hydroxy ethyl Thiamin diphosphate + pyruvate in the cytosol. 2-Acetolactate pyruvate-lyase (carboxylating) (EC 2.2.1.6), encoded by (g.1267.peg.843 or g.1267.peg.5919 or g.1267.peg.5320) and g.1267.peg.35.
- 2-Oxobutanoate + Hydroxy ethyl Thiamin diphosphate <=> (S)-2-Aceto-2-hydroxybutanoate + Thiamine diphosphate in the cytosol. (S)-2-Aceto-2-hydroxybutanoate pyruvate-lyase (carboxylating), encoded by (g.1267.peg.5320 or g.1267.peg.843 or g.1267.peg.5919) and g.1267.peg.35.
- H+ + pyruvate + Thiamine diphosphate => CO2 + Hydroxy ethyl Thiamin diphosphate in the cytosol. pyruvatethiamin diphosphate acetaldehydetransferase, encoded by ((g.1267.peg.5320 or g.1267.peg.843 or g.1267.peg.5919) and g.1267.peg.35) or (g.1267.peg.4437 or g.1267.peg.5448).
- S-Acetyldihydrolipoamide + Thiamine diphosphate => Hydroxy ethyl Thiamin diphosphate + lipoamide in the cytosol. Lipoamide synthase, encoded by g.1267.peg.5448 or g.1267.peg.4437.
- (S)-2-Acetolactate <=> 2-Oxo-3-hydroxyisovalerate in the cytosol. (S)-2-Acetolactate isomerase, encoded by g.1267.peg.1248 or g.1267.peg.176.
- (R)-2,3-Dihydroxy-3-methylbutanoate + NADP+ <=> 2-Oxo-3-hydroxyisovalerate + H+ + NADPH in the cytosol. ketol-acid reductoisomerase (2,3-dihydroxy-3-methylbutanoate), encoded by (g.1267.peg.1248 or g.1267.peg.176) or (g.1267.peg.176 or g.1267.peg.1248).
- 2-methylacetoacetyl-CoA(4-) + CoA => Acetyl-CoA + Propanoyl-CoA in the cytosol. 2-Methylacetyl-CoA thiolase (EC 2.3.1.16, 2.3.1.9), encoded by g.1267.peg.1802 or g.1267.peg.5468 or g.1267.peg.484 or g.1267.peg.177 or g.1267.peg.4578 or g.1267.peg.4094 or g.1267.peg.5316 or g.1267.peg.1255 or g.1267.peg.1422 or g.1267.peg.4387.
- CoA + 3-oxopropanoate + NAD+ => Acetyl-CoA + CO2 + NADH in the cytosol. methylmalonate-semialdehyde dehydrogenase (malonic semialdehyde) (EC 1.2.1, 1.2.1.18, 1.2.1.27), encoded by g.1267.peg.2779 or g.1267.peg.261 or g.1267.peg.3818.
- acetoacetate + Succinyl-CoA => Acetoacetyl-CoA + Succinate in the cytosol. 3-oxoacid CoA-transferase (Succinyl-CoA: acetoacetate) (EC 2.8.3.5), encoded by g.1267.peg.5068 or g.1267.peg.5853.

Genes: g.1267.peg.176, g.1267.peg.1248, g.1267.peg.424, g.1267.peg.547, g.1267.peg.5804, g.1267.peg.5320, g.1267.peg.843, g.1267.peg.5919, g.1267.peg.35, g.1267.peg.4437, g.1267.peg.5448, g.1267.peg.4052, g.1267.peg.504, g.1267.peg.4160, g.1267.peg.750, g.1267.peg.633, g.1267.peg.1514, g.1267.peg.4571, g.1267.peg.5194, g.1267.peg.4395, g.1267.peg.252, g.1267.peg.1541, g.1267.peg.5777, g.1267.peg.5210, g.1267.peg.6072, g.1267.peg.4377, g.1267.peg.1693, g.1267.peg.32, g.1267.peg.6434, g.1267.peg.2051, g.1267.peg.1256, g.1267.peg.741, g.1267.peg.379, g.1267.peg.748, g.1267.peg.1381, g.1267.peg.925, g.1267.peg.5108, g.1267.peg.827, g.1267.peg.1022, g.1267.peg.1802, g.1267.peg.5468, g.1267.peg.484, g.1267.peg.177, g.1267.peg.4578, g.1267.peg.4094, g.1267.peg.5316, g.1267.peg.1255, g.1267.peg.1422, g.1267.peg.4387, g.1267.peg.774, g.1267.peg.503, g.1267.peg.624, g.1267.peg.3215, g.1267.peg.261, g.1267.peg.2779, g.1267.peg.3818, g.1267.peg.5068, g.1267.peg.5853, g.1267.peg.451